One subsystem of constrainedNodule (diCenzo-Lab/011_2023_Soybean_FBA), a genome-scale metabolic model of an organism or community that the file does not name: 4 reactions and 7 genes.
The model file names no subsystems; reactions are grouped by the subsystem or pathway that their identifiers have in BiGG, VMH, KEGG or MetaCyc, so a group may be only a fragment of its pathway.

1. Bacteroid_ALCD2
   Bacteroid_etoh + Bacteroid_nad <=> Bacteroid_acald + Bacteroid_h + Bacteroid_nadh  (cytosol)
   Genes: Bacteroid_blr3675

2. Bacteroid_PPSPTG
   Bacteroid_glc_A + Bacteroid_h + Bacteroid_pnphis__L => Bacteroid_g6p_A + Bacteroid_his__L__p  (cytosol)

3. Bacteroid_G6PI2
   Bacteroid_g6p_B <=> Bacteroid_f6p_B  (cytosol)
   Genes: Bacteroid_blr6758

4. Bacteroid_PDH
   Bacteroid_coa + Bacteroid_nad + Bacteroid_pyr => Bacteroid_accoa + Bacteroid_co2 + Bacteroid_nadh  (cytosol)
   Genes: (Bacteroid_bll4782 and Bacteroid_bll4783 and (Bacteroid_blr3720)) and (Bacteroid_bll4779) and (Bacteroid_blr3722)

Subsystem: bja00010